AGORA2 Helicobacter pylori Hp H 19: NAD metabolism
Organism: Helicobacter pylori Hp H 19
15 reactions and 13 genes.
Reactions are grouped by the subsystem they have in other AGORA2 strains.

1. L-aspartate oxidase (ASPO5), EC 1.4.3.16
   L-aspartate + Fumarate -> proton + Iminoaspartate + Succinate  (cytoplasm)

2. quinolinate synthase (QULNS), EC 4.1.99.-
   Dihydroxyacetone phosphate + Iminoaspartate -> 2 Water + hydrogenphosphate + quinolinate(2-)  (cytoplasm)
   Genes: 992066.3.1596.peg

3. Nicotinate-Nucleotide Diphosphorylase (Carboxylating) (NNDPR), EC 2.4.2.19
   2 proton + 5-Phospho-alpha-D-ribose 1-diphosphate + quinolinate(2-) -> Carbon dioxide + Nicotinate D-ribonucleotide + Diphosphate  (cytoplasm)
   Genes: 992066.3.1595.peg

4. Nicotinate-Nucleotide Adenylyltransferase (NNATr), EC 2.7.7.1, 2.7.7.18
   ATP + proton + Nicotinate D-ribonucleotide -> Deamino-NAD+ + Diphosphate  (cytoplasm)
   Genes: 992066.3.1576.peg

5. NAD synthase (nh3) (NADS1), EC 6.3.1.5, 6.3.5.1
   ATP + Deamino-NAD+ + Ammonium -> AMP + proton + Nicotinamide adenine dinucleotide + Diphosphate  (cytoplasm)
   Genes: 992066.3.553.peg

6. Deamino-NAD+ Nucleotidohydrolase (r0584), EC 3.6.1.9
   Deamino-NAD+ + Water <-> AMP + 2 proton + Nicotinate D-ribonucleotide  (cytoplasm)
   Genes: WP_000708883.1

7. Nicotinate-nucleotide dimethylbenzimidazole phosphoribosyltransferase (NNDMBRT), EC 2.4.2.21
   5,6-Dimethylbenzimidazole + Nicotinate D-ribonucleotide -> N1-(5-Phospho-alpha-D-ribosyl)-5,6-dimethylbenzimidazole + proton + Nicotinate  (cytoplasm)

8. NAPRTase (NAPRT), EC 2.4.2.11
   proton + Nicotinate + 5-Phospho-alpha-D-ribose 1-diphosphate -> Nicotinate D-ribonucleotide + Diphosphate  (cytoplasm)
   Genes: WP_000559392.1

9. nucleotide phosphatase (NP1_r), EC 2.4.2.1
   proton + Nicotinate + alpha-D-Ribose 1-phosphate <-> Nicotinate D-ribonucleoside + hydrogenphosphate  (cytoplasm)
   Genes: AYS47_RS06650 or WP_000187732.1 or WP_000725459.1 or WP_000922974.1

10. NAD diphosphatase (NADDP), EC 3.6.1.22, 3.6.1.9
   Water + Nicotinamide adenine dinucleotide -> AMP + 2 proton + NMN  (cytoplasm)
   Genes: WP_000708883.1

11. nicotinamide-nucleotide adenylyltransferase (NMNAT), EC 2.7.7.1, 2.7.7.18
   ATP + proton + NMN -> Nicotinamide adenine dinucleotide + Diphosphate  (cytoplasm)
   Genes: AYS47_RS07485

12. NMN phosphatase (NMNPH), EC 3.1.3.2
   ADP + proton + NMN -> ATP + N-Ribosylnicotinamide  (cytoplasm)
   Genes: AYS47_RS02755

13. Purine-Nucleoside Phosphorylase (PNP), EC 2.4.2.-, 2.4.2.1
   hydrogenphosphate + N-Ribosylnicotinamide <-> proton + Nicotinamide + alpha-D-Ribose 1-phosphate  (cytoplasm)
   Genes: AYS47_RS06650 or WP_000725459.1 or WP_000187732.1 or WP_000922974.1

14. NAD Kinase (NADK), EC 2.7.1.23
   ATP + Nicotinamide adenine dinucleotide -> ADP + proton + Nicotinamide adenine dinucleotide phosphate  (cytoplasm)
   Genes: AYS47_RS00700

15. NAD kinase (dTTP) (NADK2), EC 2.7.1.23
   dTTP + Nicotinamide adenine dinucleotide -> dTDP + proton + Nicotinamide adenine dinucleotide phosphate  (cytoplasm)
   Genes: AYS47_RS00700

Genes: WP_000708883.1, AYS47_RS00700, 992066.3.553.peg, WP_000559392.1, AYS47_RS07485, AYS47_RS02755, 992066.3.1576.peg, 992066.3.1595.peg, AYS47_RS06650, WP_000187732.1, WP_000725459.1, WP_000922974.1, 992066.3.1596.peg